GCA_900200035.1 (dienerlab/2026_strain_course): CDP-diacylglycerol biosynthesis II
Organism: an organism or community that the file does not name
51 reactions and 6 genes.

1. sn-Glycerol-3-phosphate:NAD+ 2-oxidoreductase, EC 1.1.1.94
   H+ + NADH + Glycerone-phosphate → NAD + Glycerol-3-phosphate  (cytosol)
   Genes: FZTC01000053_1_43
   KEGG R00842; MetaNetX MNXR99876

2. Acyl-CoA:sn-glycerol-3-phosphate 2-O-acyltransferase, EC 2.3.1.15
   Glycerol-3-phosphate + Acyl-CoA → CoA + 2-Acyl-sn-glycerol 3-phosphate  (cytosol)
   Genes: FZTC01000009_1_42 or FZTC01000034_1_213
   KEGG R06872; MetaNetX MNXR110603

3. Acyl-CoA:2-acyl-sn-glycerol-3-phosphate O-acyltransferase, EC 2.3.1.51
   Acyl-CoA + 2-Acyl-sn-glycerol 3-phosphate → H+ + CoA + 1,2-diacyl-sn-glycerol 3-phosphate  (cytosol)
   Genes: FZTC01000004_1_6 or FZTC01000034_1_179
   KEGG R02242; MetaNetX MNXR107401

4. CTP:phosphatidate cytidyltransferase, EC 2.7.7.41
   CTP + 1,2-diacyl-sn-glycerol 3-phosphate ⇌ PPi + H+ + CDP-diacylglycerol  (cytosol)
   Genes: FZTC01000014_1_341
   KEGG R01799; MetaNetX MNXR107177

5. glycerol-3-phosphate acyltransferase (C12:0), EC 2.3.1.15
   Glycerol-3-phosphate + Dodecanoyl-ACP → ACP + 1-dodecanoyl-sn-glycerol 3-phosphate  (cytosol)
   Genes: FZTC01000009_1_42 or FZTC01000034_1_213

6. 1-tetradecanoyl-sn-glycerol 3-phosphate O-acyltransferase (n-C14:0), EC 2.3.1.51
   H+ + Myristoyl-ACP + 1-tetradecanoyl-sn-glycerol 3-phosphate ⇌ ACP + 1,2-ditetradecanoyl-sn-glycerol 3-phosphate  (cytosol)
   Genes: FZTC01000004_1_6 or FZTC01000034_1_179
   MetaNetX MNXR120588

7. glycerol-3-phosphate acyltransferase (C14:0), EC 2.3.1.15
   Glycerol-3-phosphate + Myristoyl-ACP ⇌ ACP + 1-tetradecanoyl-sn-glycerol 3-phosphate  (cytosol)
   Genes: FZTC01000009_1_42 or FZTC01000034_1_213
   MetaNetX MNXR120583

8. myristoyl-1-acylglycerol-3-phosphate O-acyltransferase, EC 2.3.1.51
   H+ + Myristoyl-CoA + 1-tetradecanoyl-sn-glycerol 3-phosphate → CoA + 1,2-ditetradecanoyl-sn-glycerol 3-phosphate  (cytosol)
   Genes: FZTC01000004_1_6 or FZTC01000034_1_179
   MetaNetX MNXR120587

9. CDP-diacylglycerol synthetase (n-C14:0), EC 2.7.7.41
   CTP + 1,2-ditetradecanoyl-sn-glycerol 3-phosphate → PPi + H+ + CDP-1,2-ditetradecanoylglycerol  (cytosol)
   Genes: FZTC01000014_1_341

10. 1-tetradecanoyl-sn-glycerol 3-phosphate O-acyltransferase (n-C12:0), EC 2.3.1.51
   H+ + Dodecanoyl-ACP + 1-dodecanoyl-sn-glycerol 3-phosphate → ACP + 1,2-didodecanoyl-sn-glycerol 3-phosphate  (cytosol)
   Genes: FZTC01000004_1_6 or FZTC01000034_1_179

11. CDP-diacylglycerol synthetase (n-C12:0), EC 2.7.7.41
   CTP + 1,2-didodecanoyl-sn-glycerol 3-phosphate → PPi + H+ + CDP-1,2-didodecanoylglycerol  (cytosol)
   Genes: FZTC01000014_1_341

12. glycerol-3-phosphate acyltransferase (C14:1), EC 2.3.1.15
   H+ + Glycerol-3-phosphate + Tetradecenoyl-ACP → ACP + 1-tetradec-7-enoyl-sn-glycerol 3-phosphate  (cytosol)
   Genes: FZTC01000009_1_42 or FZTC01000034_1_213

13. 1-tetradec-7-enoyl-sn-glycerol 3-phosphate O-acyltransferase (n-C14:1), EC 2.3.1.51
   Tetradecenoyl-ACP + 1-tetradec-7-enoyl-sn-glycerol 3-phosphate → ACP + 1,2-ditetradec-7-enoyl-sn-glycerol 3-phosphate  (cytosol)
   Genes: FZTC01000004_1_6 or FZTC01000034_1_179

14. CDP-diacylglycerol synthetase (n-C14:1), EC 2.7.7.41
   CTP + 1,2-ditetradec-7-enoyl-sn-glycerol 3-phosphate → PPi + H+ + CDP-1,2-ditetradec-7-enoylglycerol  (cytosol)
   Genes: FZTC01000014_1_341

15. glycerol-3-phosphate acyltransferase (C16:0), EC 2.3.1.15
   H+ + Glycerol-3-phosphate + Palmitoyl-ACP → ACP + 1-hexadecanoyl-sn-glycerol 3-phosphate  (cytosol)
   Genes: FZTC01000009_1_42 or FZTC01000034_1_213

16. 1-hexadecanoyl-sn-glycerol 3-phosphate O-acyltransferase (n-C16:0), EC 2.3.1.51
   Palmitoyl-ACP + 1-hexadecanoyl-sn-glycerol 3-phosphate → ACP + 1,2-dihexadecanoyl-sn-glycerol 3-phosphate  (cytosol)
   Genes: FZTC01000004_1_6 or FZTC01000034_1_179

17. CDP-diacylglycerol synthetase (n-C16:0), EC 2.7.7.41
   CTP + 1,2-dihexadecanoyl-sn-glycerol 3-phosphate → PPi + H+ + CDP-1,2-dihexadecanoylglycerol  (cytosol)
   Genes: FZTC01000014_1_341

18. glycerol-3-phosphate: acyl-coa acyltransferase (16:0), EC 2.3.1.15
   CoA + 1-hexadecanoyl-sn-glycerol 3-phosphate → H+ + Glycerol-3-phosphate + Palmitoyl-CoA  (cytosol)
   Genes: FZTC01000009_1_42 or FZTC01000034_1_213

19. glycerol-3-phosphate acyltransferase (C16:1), EC 2.3.1.15
   H+ + Glycerol-3-phosphate + Hexadecenoyl-ACP → ACP + 1-hexadec-9-enoyl-sn-glycerol 3-phosphate  (cytosol)
   Genes: FZTC01000009_1_42 or FZTC01000034_1_213

20. 1-hexadec-7-enoyl-sn-glycerol 3-phosphate O-acyltransferase (n-C16:1), EC 2.3.1.51
   Hexadecenoyl-ACP + 1-hexadec-9-enoyl-sn-glycerol 3-phosphate → ACP + 1,2-dihexadec-9-enoyl-sn-glycerol 3-phosphate  (cytosol)
   Genes: FZTC01000004_1_6 or FZTC01000034_1_179

21. CDP-diacylglycerol synthetase (n-C16:1), EC 2.7.7.41
   CTP + 1,2-dihexadec-9-enoyl-sn-glycerol 3-phosphate → PPi + H+ + CDP-1,2-dihexadec-9-enoylglycerol  (cytosol)
   Genes: FZTC01000014_1_341

22. glycerol-3-phosphate acyltransferase (C18:0), EC 2.3.1.15
   Glycerol-3-phosphate + Octadecanoyl-ACP → ACP + 1-octadecanoyl-sn-glycerol 3-phosphate  (cytosol)
   Genes: FZTC01000009_1_42 or FZTC01000034_1_213

23. 1-octadecanoyl-sn-glycerol 3-phosphate O-acyltransferase (n-C18:0), EC 2.3.1.51
   H+ + Octadecanoyl-ACP + 1-octadecanoyl-sn-glycerol 3-phosphate → ACP + 1,2-dioctadecanoyl-sn-glycerol 3-phosphate  (cytosol)
   Genes: FZTC01000004_1_6 or FZTC01000034_1_179

24. CDP-diacylglycerol synthetase (n-C18:0), EC 2.7.7.41
   CTP + 1,2-dioctadecanoyl-sn-glycerol 3-phosphate → PPi + H+ + CDP-1,2-dioctadecanoylglycerol  (cytosol)
   Genes: FZTC01000014_1_341

25. stearoyl-1-acylglycerol-3-phosphate O-acyltransferase, EC 2.3.1.51
   H+ + strcoa + 1-octadecanoyl-sn-glycerol 3-phosphate → CoA + 1,2-dioctadecanoyl-sn-glycerol 3-phosphate  (cytosol)
   Genes: FZTC01000004_1_6 or FZTC01000034_1_179

26. glycerol-3-phosphate acyltransferase (C18:1), EC 2.3.1.15
   H+ + Glycerol-3-phosphate + Octadecenoyl-ACP → ACP + 1-octadec-11-enoyl-sn-glycerol 3-phosphate  (cytosol)
   Genes: FZTC01000009_1_42 or FZTC01000034_1_213

27. 1-octadec-7-enoyl-sn-glycerol 3-phosphate O-acyltransferase (n-C18:1), EC 2.3.1.51
   Octadecenoyl-ACP + 1-octadec-11-enoyl-sn-glycerol 3-phosphate → ACP + 1,2-dioctadec-11-enoyl-sn-glycerol 3-phosphate  (cytosol)
   Genes: FZTC01000004_1_6 or FZTC01000034_1_179

28. CDP-diacylglycerol synthetase (n-C18:1), EC 2.7.7.41
   CTP + 1,2-dioctadec-11-enoyl-sn-glycerol 3-phosphate → PPi + H+ + CDP-1,2-dioctadec-11-enoylglycerol  (cytosol)
   Genes: FZTC01000014_1_341

29. myristoyl-glycerol-3-phosphate O-acyltransferase, EC 2.3.1.15
   Glycerol-3-phosphate + Myristoyl-CoA → CoA + 1-tetradecanoyl-sn-glycerol 3-phosphate  (cytosol)
   Genes: FZTC01000009_1_42 or FZTC01000034_1_213

30. acyl-CoA:sn-glycerol-3-phosphate 1-O-acyltransferase, EC 2.3.1.15
   Glycerol-3-phosphate + strcoa → CoA + 1-octadecanoyl-sn-glycerol 3-phosphate  (cytosol)
   Genes: FZTC01000009_1_42 or FZTC01000034_1_213

31. isoheptadecanoyl-glycerol-3-phosphate O-acyltransferase, EC 2.3.1.15
   Glycerol-3-phosphate + fa11coa → CoA + 1-isoheptadecanoyl-sn-glycerol 3-phosphate  (cytosol)
   Genes: FZTC01000009_1_42 or FZTC01000034_1_213

32. isoheptadecanoyl-1-acylglycerol-3-phosphate O-acyltransferase, EC 2.3.1.51
   fa11coa + 1-isoheptadecanoyl-sn-glycerol 3-phosphate → H+ + CoA + 1,2-diisoheptadecanoyl-sn-glycerol 3-phosphate  (cytosol)
   Genes: FZTC01000004_1_6 or FZTC01000034_1_179

33. isoheptadecanoyl-phosphatidate cytidylyltransferase, EC 2.7.7.41
   CTP + 1,2-diisoheptadecanoyl-sn-glycerol 3-phosphate ⇌ PPi + H+ + CDP-1,2-diisoheptadecanoylglycerol  (cytosol)
   Genes: FZTC01000014_1_341

34. anteisoheptadecanoyl-glycerol-3-phosphate O-acyltransferase, EC 2.3.1.15
   Glycerol-3-phosphate + fa12coa → CoA + 1-anteisoheptadecanoyl-sn-glycerol 3-phosphate  (cytosol)
   Genes: FZTC01000009_1_42 or FZTC01000034_1_213

35. anteisoheptadecanoyl-1-acylglycerol-3-phosphate O-acyltransferase, EC 2.3.1.51
   fa12coa + 1-anteisoheptadecanoyl-sn-glycerol 3-phosphate → H+ + CoA + 1,2-dianteisoheptadecanoyl-sn-glycerol 3-phosphate  (cytosol)
   Genes: FZTC01000004_1_6 or FZTC01000034_1_179

36. anteisoheptadecanoyl-phosphatidate cytidylyltransferase, EC 2.7.7.41
   CTP + 1,2-dianteisoheptadecanoyl-sn-glycerol 3-phosphate ⇌ PPi + H+ + CDP-1,2-dianteisoheptadecanoylglycerol  (cytosol)
   Genes: FZTC01000014_1_341

37. isotetradecanoyl-glycerol-3-phosphate O-acyltransferase, EC 2.3.1.15
   Glycerol-3-phosphate + fa1coa → CoA + 1-isotetradecanoyl-sn-glycerol 3-phosphate  (cytosol)
   Genes: FZTC01000009_1_42 or FZTC01000034_1_213

38. isotetradecanoyl-1-acylglycerol-3-phosphate O-acyltransferase, EC 2.3.1.51
   fa1coa + 1-isotetradecanoyl-sn-glycerol 3-phosphate → H+ + CoA + 1,2-diisotetradecanoyl-sn-glycerol 3-phosphate  (cytosol)
   Genes: FZTC01000004_1_6 or FZTC01000034_1_179

39. isotetradecanoyl-phosphatidate cytidylyltransferase, EC 2.7.7.41
   CTP + 1,2-diisotetradecanoyl-sn-glycerol 3-phosphate ⇌ PPi + H+ + CDP-1,2-diisotetradecanoylglycerol  (cytosol)
   Genes: FZTC01000014_1_341

40. isopentadecanoyl-glycerol-3-phosphate O-acyltransferase, EC 2.3.1.15
   Glycerol-3-phosphate + fa3coa → CoA + 1-isopentadecanoyl-sn-glycerol 3-phosphate  (cytosol)
   Genes: FZTC01000009_1_42 or FZTC01000034_1_213

41. isopentadecanoyl-1-acylglycerol-3-phosphate O-acyltransferase, EC 2.3.1.51
   fa3coa + 1-isopentadecanoyl-sn-glycerol 3-phosphate → H+ + CoA + 1,2-diisopentadecanoyl-sn-glycerol 3-phosphate  (cytosol)
   Genes: FZTC01000004_1_6 or FZTC01000034_1_179

42. isopentadecanoyl-phosphatidate cytidylyltransferase, EC 2.7.7.41
   CTP + 1,2-diisopentadecanoyl-sn-glycerol 3-phosphate ⇌ PPi + H+ + CDP-1,2-diisopentadecanoylglycerol  (cytosol)
   Genes: FZTC01000014_1_341

43. anteisopentadecanoyl-glycerol-3-phosphate O-acyltransferase, EC 2.3.1.15
   Glycerol-3-phosphate + fa4coa → CoA + 1-anteisopentadecanoyl-sn-glycerol 3-phosphate  (cytosol)
   Genes: FZTC01000009_1_42 or FZTC01000034_1_213

44. anteisopentadecanoyl-1-acylglycerol-3-phosphate O-acyltransferase, EC 2.3.1.51
   fa4coa + 1-anteisopentadecanoyl-sn-glycerol 3-phosphate → H+ + CoA + 1,2-dianteisopentadecanoyl-sn-glycerol 3-phosphate  (cytosol)
   Genes: FZTC01000004_1_6 or FZTC01000034_1_179

45. anteisopentadecanoyl-phosphatidate cytidylyltransferase, EC 2.7.7.41
   CTP + 1,2-dianteisopentadecanoyl-sn-glycerol 3-phosphate ⇌ PPi + H+ + CDP-1,2-dianteisopentadecanoylglycerol  (cytosol)
   Genes: FZTC01000014_1_341

46. isohexadecanoyl-glycerol-3-phosphate O-acyltransferase, EC 2.3.1.15
   Glycerol-3-phosphate + fa6coa → CoA + 1-isohexadecanoyl-sn-glycerol 3-phosphate  (cytosol)
   Genes: FZTC01000009_1_42 or FZTC01000034_1_213

47. isohexadecanoyl-1-acylglycerol-3-phosphate O-acyltransferase, EC 2.3.1.51
   fa6coa + 1-isohexadecanoyl-sn-glycerol 3-phosphate → H+ + CoA + 1,2-diisohexadecanoyl-sn-glycerol 3-phosphate  (cytosol)
   Genes: FZTC01000004_1_6 or FZTC01000034_1_179

48. isohexadecanoyl-phosphatidate cytidylyltransferase, EC 2.7.7.41
   CTP + 1,2-diisohexadecanoyl-sn-glycerol 3-phosphate ⇌ PPi + H+ + CDP-1,2-diisohexadecanoylglycerol  (cytosol)
   Genes: FZTC01000014_1_341

49. palmitoyl-1-acylglycerol-3-phosphate O-acyltransferase, EC 2.3.1.51
   Palmitoyl-CoA + 1-hexadecanoyl-sn-glycerol 3-phosphate → CoA + 1,2-dihexadecanoyl-sn-glycerol 3-phosphate  (cytosol)
   Genes: FZTC01000004_1_6 or FZTC01000034_1_179

50. sn-Glycerol-3-phosphate:NADP+ 2-oxidoreductase, EC 1.1.1.94
   H+ + NADPH + Glycerone-phosphate → NADP + Glycerol-3-phosphate  (cytosol)
   Genes: FZTC01000053_1_43
   KEGG R00844; MetaNetX MNXR99877

51. CDP-2-O-(3'-hydroxy)geranyl-3-O-geranyl-sn-glycerol synthase, EC 2.7.7.41
   CTP + 2-O-(3’-hydroxy)geranyl-3-O-geranyl-sn-glycerol → PPi + CDP-2-O-(3’-hydroxy)geranyl-3-O-geranyl-sn-glycerol  (cytosol)
   Genes: FZTC01000014_1_341